AGORA2 Enterococcus faecalis Pan7: Aminosugar metabolism
Organism: Enterococcus faecalis Pan7
11 reactions and 14 genes.

1. N-Acetylglucosamine Kinase (ACGAMK), EC 2.7.1.59
   N-acetyl-D-glucosamine + ATP -> N-acetyl-D-glucosamine 6-phosphate(2-) + ADP + H+  (cytosol)

2. N-Acetylglucosamine-6-Phosphate Deacetylase (AGDC), EC 3.5.1.25
   N-acetyl-D-glucosamine 6-phosphate(2-) + H2O -> Acetate + D-Glucosamine 6-phosphate  (cytosol)
   Genes: UMQ_RS10065 or UMQ_RS16910

3. Glucosamine-6-Phosphate Deaminase (G6PDA), EC 3.5.99.6
   D-Glucosamine 6-phosphate + H2O -> D-Fructose 6-phosphate + Ammonium  (cytosol)
   Genes: UMQ_RS05880 or UMQ_RS05955

4. Glutamine-Fructose-6-Phosphate Transaminase (GF6PTA), EC 2.6.1.16
   D-Fructose 6-phosphate + L-glutamine -> D-Glucosamine 6-phosphate + L-glutamate  (cytosol)
   Genes: 1158666.3.1926.peg

5. N-acetylmannosamine 6-phosphate epimerase (AMANAPEr), EC 5.1.3.9
   N-acetyl-D-mannosamine 6-phosphate(2-) <-> N-acetyl-D-glucosamine 6-phosphate(2-)  (cytosol)
   Genes: UMQ_RS06385

6. UDP-N-Acetylglucosamine Diphosphorylase (UAGDP), EC 2.7.7.23
   N-Acetyl-D-glucosamine 1-phosphate + H+ + UTP -> Diphosphate + UDP-N-acetyl-alpha-D-glucosamine(2-)  (cytosol)
   Genes: 1158666.3.127_5_4.peg

7. UDP-N-acetylglucosamine 2-epimerase (UAG2E), EC 5.1.3.14
   UDP-N-acetyl-alpha-D-glucosamine(2-) <-> UDP-N-acetyl-D-mannosamine  (cytosol)
   Genes: UMQ_RS16170

8. beta-1,4-N-acetylmannosaminyltransferase (UACMAMAT), EC 2.4.1.187
   UDP-N-acetyl-D-mannosamine + Undecaprenyl diphospho N-acetyl-glucosamine <-> N-Acetyl-beta-D-mannosaminyl-1,4-N-acetyl-D- glucosaminyldiphosphoundecaprenol + H+ + UDP  (cytosol)

9. UDP-N-acetyl-D-glucosamine 2-epimerase (Hydrolysis) (UAG2EMA), EC 3.2.1.183, 5.1.3.14, 5.1.3.7
   H2O + UDP-N-acetyl-alpha-D-glucosamine(2-) <-> N-acetyl-D-mannosamine + H+ + UDP  (cytosol)
   Genes: UMQ_RS16170

10. UDP-N-Acetylglucosamine 4-Epimerase (UAG4E), EC 5.1.3.7
   UDP-N-acetyl-alpha-D-glucosamine(2-) <-> UDP-N-acetyl-D-galactosamine(2-)  (cytosol)
   Genes: UMQ_RS15740 or UMQ_RS13245 or UMQ_RS08890 or UMQ_RS06730

11. UDP-N-acetylglucosamine 1-carboxyvinyltransferase (EC 2.5.1.7) (UAGCVT_r)
   Phosphoenolpyruvate + UDP-N-acetyl-alpha-D-glucosamine(2-) <-> phosphate + UDP-N-acetyl-3-O-(1-carboxyvinyl)-D-glucosamine  (cytosol)
   Genes: UMQ_RS14910 or UMQ_RS09365

Genes: UMQ_RS10065, UMQ_RS16910, UMQ_RS06385, UMQ_RS05880, UMQ_RS05955, 1158666.3.1926.peg, UMQ_RS16170, UMQ_RS15740, UMQ_RS13245, UMQ_RS08890, UMQ_RS06730, UMQ_RS14910, UMQ_RS09365, 1158666.3.127_5_4.peg